lb-wt_stationary_phaseContext_Model (extrevaro/e-merlin): Murein Recycling
Organism: Pseudomonas putida KT2440
24 reactions and 15 genes.
The model file names no subsystems; reactions are grouped by the subsystem or pathway that their identifiers have in BiGG, VMH, KEGG or MetaCyc, so a group may be only a fragment of its pathway.

- 1,6-anhydrous-N-Acetylmuramyl-tetrapeptide + H2O → L-alanine-D-glutamate-meso-2,6-diaminoheptanedioate-D-alanine + 1,6-anhydrous-N-Acetylmuramate in the cytosol. Anhydrous-N-Acetylmuramyl-tetrapeptide amidase, encoded by PP_0789.
- L-alanine-D-glutamate-meso-2,6-diaminoheptanedioate-D-alanine + ATP C10H12N5O13P3 + UDP-N-acetylmuramate → ADP C10H12N5O10P2 + H+ + Phosphate + UDP-N-acetylmuramoyl-L-alanyl-D-gamma-glutamyl-meso-2,6-diaminopimelate-D-alanine in the cytosol. UDP-N-acetylmuramate:L-alanyl-gamma-D-glutamyl-meso-diaminopimelate-D-alanine ligase, encoded by PP_0547.
- H2O + UDP-N-acetylmuramoyl-L-alanyl-D-gamma-glutamyl-meso-2,6-diaminopimelate-D-alanine → D-Alanine + UDP-N-acetylmuramoyl-L-alanyl-D-gamma-glutamyl-meso-2,6-diaminopimelate in the cytosol. UDP-N-acetylmuramoyl-L-alanyl-D-gamma-glutamyl-meso-2,6-diaminopimelate-D-alanine L,D-carboxypeptidase, encoded by PP_4799.
- L-alanine-D-glutamate-meso-2,6-diaminoheptanedioate-D-alanine + H2O → D-Alanine + L-alanine-D-glutamate-meso-2,6-diaminoheptanedioate in the cytosol. Tetrapeptide L,D-carboxypeptidase, encoded by PP_4799.
- L-alanine-D-glutamate-meso-2,6-diaminoheptanedioate + ATP C10H12N5O13P3 + UDP-N-acetylmuramate → ADP C10H12N5O10P2 + H+ + Phosphate + UDP-N-acetylmuramoyl-L-alanyl-D-gamma-glutamyl-meso-2,6-diaminopimelate in the cytosol. UDP-N-acetylmuramate:L-alanyl-gamma-D-glutamyl-meso-diaminopimelate ligase, encoded by PP_0547.
- 1,6-anhydrous-N-Acetylmuramyl-tetrapeptide + H2O → D-Alanine + 1,6-anhydrous-N-Acetylmuramyl-tripeptide in the cytosol. Anhydrous-N-Acetylmuramyl-tetrapeptide L,D-carboxypeptidase, encoded by PP_4799.
- 1,6-anhydrous-N-Acetylmuramyl-tripeptide + H2O → L-alanine-D-glutamate-meso-2,6-diaminoheptanedioate + 1,6-anhydrous-N-Acetylmuramate in the cytosol. Anhydrous-N-Acetylmuramyl-tripeptide amidase, encoded by PP_0789.
- L-alanine-L-glutamate + H2O → L-Alanine + L-Glutamate in the cytosol. L-alanyl-gamma-L-glutamate peptidase (EC 3.4.13.18), encoded by PP_0980 or PP_2017.
- H2O + Two disacharide linked murein units, tripeptide crosslinked tetrapeptide (A2pm->D-ala) (middle of chain) → Two linked disacharide tetrapeptide and tripeptide murein units (uncrosslinked, middle of chain) in the periplasm. Murein D,D-endopeptidase (murein3px4p) (periplasm), encoded by PP_2098 or PP_3794.
- Two linked disacharide tetrapeptide and tripeptide murein units (uncrosslinked, middle of chain) → N-Acetyl-D-glucosamine(anhydrous)N-Acetylmuramyl-tripeptide + N-Acetyl-D-glucosamine(anhydrous)N-Acetylmuramyl-tetrapeptide in the periplasm. Murein lytic transglycosylase (murein4p3p) (periplasm), encoded by PP_2130 or PP_4805 or PP_4971.
- N-Acetyl-D-glucosamine(anhydrous)N-Acetylmuramyl-tripeptide + H2O → L-alanine-D-glutamate-meso-2,6-diaminoheptanedioate + N-Acetyl-D-glucosamine(anhydrous)N-Acetylmuramic acid in the periplasm. N-Acetyl-D-glucosamine(anhydrous)N-Acetylmuramyl-tripeptide amidase (periplasm), encoded by PP_4897.
- L-alanine-D-glutamate-meso-2,6-diaminoheptanedioate [periplasm] + ATP C10H12N5O13P3 [cytosol] + H2O [cytosol] → ADP C10H12N5O10P2 [cytosol] + L-alanine-D-glutamate-meso-2,6-diaminoheptanedioate [cytosol] + H+ [cytosol] + Phosphate [cytosol]. Tripeptide (LalaDgluMdap) transport via ABC system (periplasm), encoded by PP_4147 or PP_4148 or PP_4149 or PP_4150.
- N-Acetyl-D-glucosamine(anhydrous)N-Acetylmuramyl-tetrapeptide + H2O → L-alanine-D-glutamate-meso-2,6-diaminoheptanedioate-D-alanine + N-Acetyl-D-glucosamine(anhydrous)N-Acetylmuramic acid in the periplasm. N-Acetyl-D-glucosamine(anhydrous)N-Acetylmuramyl-tetrapeptide amidase (periplasm), encoded by PP_4897.
- L-alanine-D-glutamate-meso-2,6-diaminoheptanedioate-D-alanine [periplasm] + ATP C10H12N5O13P3 [cytosol] + H2O [cytosol] → ADP C10H12N5O10P2 [cytosol] + L-alanine-D-glutamate-meso-2,6-diaminoheptanedioate-D-alanine [cytosol] + H+ [cytosol] + Phosphate [cytosol]. Tetrapeptide (LalaDgluMdapDala) transport via ABC system (periplasm), encoded by PP_4147 or PP_4148 or PP_4149 or PP_4150.
- H2O + Two disacharide linked murein units, pentapeptide crosslinked tetrapeptide (A2pm->D-ala) (middle of chain) → Two linked disacharide pentapeptide and tetrapeptide murein units (uncrosslinked, middle of chain) in the periplasm. Murein D,D-endopeptidase (murein5px4p) (periplasm), encoded by PP_2098 or PP_3794.
- H2O + Three disacharide linked murein units (tetrapeptide crosslinked tetrapeptide (A2pm->D-ala) & tetrapeptide corsslinked tetrapeptide (A2pm->D-ala)) (middle of chain) → Three disacharide linked murein units (tetrapeptide crosslinked tetrapeptide (A2pm->D-ala), one uncrosslinked tetrapaptide) (middle of chain) in the periplasm. Murein D,D-endopeptidase (murein4px4px4p) (periplasm), encoded by PP_2098 or PP_3794.
- Three disacharide linked murein units (tetrapeptide crosslinked tetrapeptide (A2pm->D-ala), one uncrosslinked tetrapaptide) (middle of chain) → N-Acetyl-D-glucosamine(anhydrous)N-Acetylmuramyl-tetrapeptide + Two disacharide linked murein units, tetrapeptide corsslinked tetrapeptide (A2pm->D-ala) (middle of chain) in the periplasm. Murein lytic transglycosylase (murein4px4p4p) (periplasm), encoded by PP_2130 or PP_4805 or PP_4971.
- H2O + Two disacharide linked murein units, tetrapeptide corsslinked tetrapeptide (A2pm->D-ala) (middle of chain) → Two linked disacharide tetrapeptide murein units (uncrosslinked, middle of chain) in the periplasm. Murein D,D-endopeptidase (murein4px4p) (periplasm), encoded by PP_2098 or PP_3794.
- Two linked disacharide tetrapeptide murein units (uncrosslinked, middle of chain) → 2 N-Acetyl-D-glucosamine(anhydrous)N-Acetylmuramyl-tetrapeptide in the periplasm. Murein lytic transglycosylase (murein4p4p) (periplasm), encoded by PP_2130 or PP_4805 or PP_4971.
- H2O + Two disacharide linked murein units, tripeptide crosslinked tripeptide (A2pm->A2pm) (middle of chain) → Two linked disacharide tripeptide murein units (uncrosslinked, middle of chain) in the periplasm. Murein L,D-endopeptidase (murein3px3p) (periplasm), no gene assigned.
- Two linked disacharide tripeptide murein units (uncrosslinked, middle of chain) → 2 N-Acetyl-D-glucosamine(anhydrous)N-Acetylmuramyl-tripeptide in the periplasm. Murein lytic transglycosylase (murein3p3p) (periplasm), encoded by PP_2130 or PP_4805 or PP_4971.
- N-Acetyl-D-glucosamine(anhydrous)N-Acetylmuramyl-tetrapeptide + H2O → L-alanine-D-glutamate-meso-2,6-diaminoheptanedioate-D-alanine + N-Acetyl-D-glucosamine(anhydrous)N-Acetylmuramic acid in the cytosol. N-Acetyl-D-glucosamine(anhydrous)N-Acetylmuramyl-tetrapeptide amidase, encoded by PP_0789.
- N-Acetyl-D-glucosamine(anhydrous)N-Acetylmuramyl-tetrapeptide + H2O → D-Alanine + N-Acetyl-D-glucosamine(anhydrous)N-Acetylmuramyl-tripeptide in the cytosol. N-Acetyl-D-glucosamine(anhydrous)N-Acetylmuramyl-tetrapeptide L,D-carboxypeptidase, encoded by PP_4799.
- N-Acetyl-D-glucosamine(anhydrous)N-Acetylmuramyl-tripeptide + H2O → L-alanine-D-glutamate-meso-2,6-diaminoheptanedioate + N-Acetyl-D-glucosamine(anhydrous)N-Acetylmuramic acid in the cytosol. N-Acetyl-D-glucosamine(anhydrous)N-Acetylmuramyl-tripeptide amidase, encoded by PP_0789.